NAD metabolism in Enterococcus faecalis 7330948 5
Subsystem of AGORA2 Enterococcus faecalis 7330948 5, a genome-scale metabolic model of Enterococcus faecalis 7330948 5, version 2.01. It holds 11 reactions and 9 genes.

reaction | equation | compartment | EC | gene rule | PMID
NADK: NAD Kinase | ATP + NAD+ → ADP + H+ + NADP+ | cytosol | 2.7.1.23 | QA3_RS09720 | -
NADK2: NAD kinase (dTTP) | dTTP + NAD+ → dTDP + H+ + NADP+ | cytosol | 2.7.1.23 | QA3_RS09720 | -
NPR: NADH peroxidase | Hydrogen peroxide + H+ + NADH → 2 H2O + NAD+ | cytosol | - | QA3_RS07165 | -
PNP: Purine-Nucleoside Phosphorylase | phosphate + N-Ribosylnicotinamide ⇌ H+ + Nicotinamide + alpha-D-Ribose 1-phosphate | cytosol | 2.4.2.-, 2.4.2.1 | (QA3_RS16775 or QA3_RS16780) or QA3_RS16775 | -
NNAM: nicotinamidase | H2O + Nicotinamide → Nicotinate + Ammonium | cytosol | 3.5.1.19 | QA3_RS14620 | -
NAPRT: NAPRTase | H+ + Nicotinate + 5-Phospho-alpha-D-ribose 1-diphosphate → Nicotinate D-ribonucleotide + Diphosphate | cytosol | 2.4.2.11 | QA3_RS09525 | -
NNATr: Nicotinate-Nucleotide Adenylyltransferase | ATP + H+ + Nicotinate D-ribonucleotide → Deamino-NAD+ + Diphosphate | cytosol | 2.7.7.1, 2.7.7.18 | 1151204.3.1379_4.peg | -
NADS1: NAD synthase (nh3) | ATP + Deamino-NAD+ + Ammonium → AMP + H+ + NAD+ + Diphosphate | cytosol | 6.3.1.5, 6.3.5.1 | 1151204.3.1205.peg | -
NNDMBRT: Nicotinate-nucleotide dimethylbenzimidazole phosphoribosyltransferase | 5,6-Dimethylbenzimidazole + Nicotinate D-ribonucleotide → N1-(5-Phospho-alpha-D-ribosyl)-5,6-dimethylbenzimidazole + H+ + Nicotinate | cytosol | 2.4.2.21 | - | -
NP1_r: nucleotide phosphatase | H+ + Nicotinate + alpha-D-Ribose 1-phosphate ⇌ Nicotinate D-ribonucleoside + phosphate | cytosol | 2.4.2.1 | QA3_RS16780 or QA3_RS16775 | -
NT5C: Nicotinate D-Ribonucleotide Phosphohydrolase | H2O + Nicotinate D-ribonucleotide → Nicotinate D-ribonucleoside + phosphate | cytosol | 3.1.3.-, 3.1.3.5 | QA3_RS16440 | -

Genes: QA3_RS09720, 1151204.3.1205.peg, QA3_RS09525, QA3_RS14620, 1151204.3.1379_4.peg, QA3_RS16780, QA3_RS16775, QA3_RS07165, QA3_RS16440